# De Novo Triacylglycerol Biosynthesis TG(18:0/16:1(9Z)/18:1(9Z)) (SMP0152304)

Organism: Bos taurus
Category: Metabolite Pathway / Metabolic
Propagated by homology from SMP0018426

## Summary
A triglyceride (TG, triacylglycerol, TAG, or triacylglyceride) is an ester derived from glycerol and three fatty acids. Triglycerides are the main constituents of body fat in humans and other animals, as well as vegetable fat. They are also present in the blood to enable the bidirectional transference of adipose fat and blood glucose from the liver, and are a major component of human skin oils. (Wikipedia) De novo biosynthesis of triglycerides is also known as the phosphatidic acid pathway, and it is mainly associated with the liver and adipose tissue. All membrane-localized enzymes are coloured dark green in the image. First, dihydroxyacetone phosphate (or glycerone phosphate) from glycolysis is used by the cytosolic enzyme glycerol-3-phosphate dehydrogenase [NAD(+)] to synthesize sn-glycerol 3-phosphate. Second, the mitochondrial outer membrane enzyme glycerol-3-phosphate acyltransferase esterifies an acyl-group to the sn-1 position of sn-glycerol 3-phosphate to form 1-acyl-sn-glycerol 3-phosphate (lysophosphatidic acid or LPA). The next three steps are localized to the endoplasmic reticulum membrane. The enzyme 1-acyl-sn-glycerol-3-phosphate acyltransferase converts LPA into phosphatidic acid (1,2-diacyl-sn-glycerol 3-phosphate) by esterifying an acyl-group to the sn-2 position of the glycerol backbone. Next, magnesium-dependent phosphatidate phosphatase catalyzes the conversion of phosphatidic acid into diacylglycerol. Last, the enzyme diacylglycerol O-acyltransferase synthesizes triacylglycerol from diacylglycerol and a fatty acyl-CoA.

## Reactions among these elements
1. Dihydroxyacetone phosphate + NADH => Glycerol 3-phosphate + NAD; catalyst: Glycerol-3-phosphate dehydrogenase [NAD(+)], cytoplasmic (GPD1)
2. Stearoyl-CoA + Glycerol 3-phosphate => Coenzyme A + LysoPA(18:0/0:0); catalyst: Glycerol-3-phosphate acyltransferase (GNPAT), glycerol-3-phosphate acyltransferase
3. LysoPA(18:0/0:0) + Palmitoleyl-CoA => Coenzyme A + PA(18:0/16:1(9Z)); catalyst: 1-Acyl-sn-glycerol-3-phosphate acyltransferase
4. PA(18:0/16:1(9Z)) + Water => DG(18:0/16:1(9Z)/0:0) + Phosphate; catalyst: Phosphatidate phosphatase
5. DG(18:0/16:1(9Z)/0:0) + Oleoyl-CoA => TG(18:0/16:1(9Z)/18:1(9Z)) + Coenzyme A; catalyst: Diacylglycerol O-acyltransferase

## Proteins
Glycerol-3-phosphate dehydrogenase [NAD(+)], cytoplasmic (GPD1, Q5EA88)

## Metabolites
Coenzyme A; DG(18:0/16:1(9Z)/0:0); Dihydroxyacetone phosphate; Glycerol 3-phosphate; Hydrogen Ion; LysoPA(18:0/0:0); NAD; NADH; Oleoyl-CoA; PA(18:0/16:1(9Z)); Palmitoleyl-CoA; Phosphate; Stearoyl-CoA; TG(18:0/16:1(9Z)/18:1(9Z)); Water

## References
PMID 16305752, PMID 16276094, PMID 11860120, PMID 19393038, PMID 11827942, PMID 12077321